Reactions with no subsystem in Streptococcus mutans 3SN1
Subsystem of AGORA2 Streptococcus mutans 3SN1, a genome-scale metabolic model of Streptococcus mutans 3SN1, version 2.01. It holds 8 reactions and 12 genes.

reaction | equation | compartment | EC | gene rule | PMID
ATP synthase (four protons for one ATP) | ADP [cytosol] + 4 H+ [extracellular space] + phosphate [cytosol] => ATP [cytosol] + H2O [cytosol] + 3 H+ [cytosol] | several | 3.6.3.14 | SMU26_RS03790 and SMU26_RS03785 and unknown gene and SMU26_RS03780 and (I6L88_RS02085 or SMU26_RS03800) and unknown genes and SMU26_RS03795 | -
cytochrome oxidase bd (ubiquinol-8: 2 protons) | 2 H+ [cytosol] + 0.5 O2 [cytosol] + Ubiquinol-8 [cytosol] => H2O [cytosol] + 2 H+ [extracellular space] + Ubiquinone-8 [cytosol] | several | 1.10.3.14 | unknown gene and SMU26_RS08345 and unknown gene and SMU26_RS08340 and unknown genes | -
Fe2 NAD oxidoreductase | 2 Fe2+ + H+ + NAD+ <=> 2 Fe3+ + NADH | cytosol | - | SMU26_RS01165 | -
bio1 | 0.0079397 10-Formyltetrahydrofolate + 0.0079397 2-Demethylmenaquinone 8 + 0.0079397 5-Methyltetrahydrofolate + 0.0079397 acyl carrier protein + 0.0018061 Peptidoglycan polymer (n subunits) + 0.0079397 Adenosylcobalamin + 0.0018061 Anteisoheptadecanoyllipoteichoic acid (n=24), linked, unsubstituted + 0.0018061 Anteisoheptadecanoyllipoteichoic acid (n=24), linked, N-acetyl-D-glucosamine + 0.0018061 Anteisoheptadecanoyllipoteichoic acid (n=24), linked, D-alanine substituted + 0.0018061 Anteisoheptadecanoyllipoteichoic acid (n=24), linked, glucose substituted + 0.26756 L-alanine + 0.0079397 S-Adenosyl-L-methionine + 0.1934 L-arginine + 0.14833 L-asparagine + 0.14833 L-aspartate + 41.2914 ATP + 0.0079397 calcium(2+) + 0.0079397 Chloride + 0.0085871 cardiolipin (tetraoctadecanoyl, n-C18:0) + 0.0085871 cardiolipin (14-methyl-hexadecanoyl, anteiso-C17) + 0.0085871 cardiolipin (15-methyl-hexadecanoyl, iso-C17) + 0.0079397 CoA + 0.0079397 Co2+ + 0.026124 CTP + 0.0079397 Cu2+ + 0.056954 L-cysteine + 0.016986 dATP + 0.0098908 dCTP + 0.0098908 dGTP + DNA replication + 0.016986 dTTP + 0.0079397 FAD + 0.0079397 Fe2+ + 0.0079397 Fe3+ + 0.261 L-glutamine + 0.261 L-glutamate + 0.40933 Glycine + 0.0018061 glycerol teichoic acid (n=45), linked, unsubstituted + 0.0018061 glycerol teichoic acid (n=45), linked, D-ala substituted + 0.0018061 glycerol teichoic acid (n=45), linked, glucose substituted + 0.0079397 Reduced glutathione + 0.042403 GTP + 41.257 H+ + 0.081948 L-histidine + 0.0018061 Isoheptadecanoyllipoteichoic acid (n=24), linked, unsubstituted + 0.0018061 Isoheptadecanoyllipoteichoic acid (n=24), linked, N-acetyl-D-glucosamine + 0.0018061 Isoheptadecanoyllipoteichoic acid (n=24), linked, D-alanine substituted + 0.0018061 Isoheptadecanoyllipoteichoic acid (n=24), linked, glucose substituted + 0.27043 L-isoleucine + 0.0079397 potassium + 0.34746 L-leucine + 0.3237 L-lysine + 0.1135 L-methionine + 0.0079397 magnesium + 0.0079397 Mn2+ + 0.0079397 Menaquinone 8 + 0.0079397 NAD+ + 0.0079397 NADP+ + 0.0085871 phosphatidylethanolamine (dioctadecanoyl, n-C18:0) + 0.0085871 Phosphatidylethanolamine (14-methyl-hexadecanoyl, anteiso-C17) + 0.0085871 Phosphatidylethanolamine (15-methyl-hexadecanoyl, iso-C17) + 0.0085871 Phosphatidylglycerol (dioctadecanoyl, n-C18:0) + 0.0085871 Phosphatidylglycerol (14-methyl-hexadecanoyl, anteiso-C17) + 0.0085871 Phosphatidylglycerol (15-methyl-hexadecanoyl, iso-C17) + 0.17619 L-phenylalanine + 0.0079397 Protoheme + 0.16103 L-proline + Protein biosynthesis + 0.0079397 Putrescine + 0.0079397 Pyridoxal 5-phosphate + 0.0079397 Ubiquinone-8 + 0.0079397 Riboflavin + RNA transcription + 0.21675 L-serine + 0.0079397 Siroheme + 0.0079397 sulfate + 0.0079397 Spermidine + 0.0018061 Stearoyllipoteichoic acid (n=24), linked, unsubstituted + 0.0018061 Stearoyllipoteichoic acid (n=24), linked, N-acetyl-D-glucosamine + 0.0018061 Stearoyllipoteichoic acid (n=24), linked, D-alanine substituted + 0.0018061 Stearoyllipoteichoic acid (n=24), linked, glucose substituted + 0.0018061 minor teichoic acid (acetylgalactosamine glucose phosphate, n=30) + 0.0079397 5,6,7,8-Tetrahydrofolate + 0.0079397 Thiamine diphosphate + 0.18684 L-threonine + 0.054496 L-tryptophan + 0.11104 L-tyrosine + 0.0018061 Undecaprenyl diphosphate + 0.028225 UTP + 0.30772 L-valine + 0.0079397 Zinc => 0.0072242 Peptidoglycan polymer (n-1 subunits) + 41.257 ADP + 0.0079397 apoprotein + Produced biomass + 0.0079397 Cobinamide + 0.0079397 5,6-Dimethylbenzimidazole + 45.354 H2O + 41.2491 phosphate + 0.1849 Diphosphate | cytosol | - | - | -
flavin reductase (NAD) | H+ + NADH + Riboflavin => NAD+ + Reduced riboflavin | cytosol | 1.5.1.36, 1.5.1.41 | SMU26_RS09270 | -
NADH dehydrogenase (menaquinone-8 & 0 protons) | H+ + Menaquinone 8 + NADH => Menaquinol 8 + NAD+ | cytosol | 1.6.5.3 | I6L88_RS06350 or WP_019312489.1 | -
NADH dehydrogenase (ubiquinone-8 ) | H+ + NADH + Ubiquinone-8 => NAD+ + Ubiquinol-8 | cytosol | 1.6.5.3 | WP_019312489.1 or I6L88_RS06350 | -
NADH dehydrogenase (demethylmenaquinone-8 & 0 protons) | 2-Demethylmenaquinone 8 + H+ + NADH => 2-Demethylmenaquinol 8 + NAD+ | cytosol | 1.6.5.3 | I6L88_RS06350 or WP_019312489.1 | -